One subsystem of Path2Models BMID000000142150, a genome-scale metabolic model of Deinococcus peraridilitoris (strain DSM 19664 / LMG 22246 / CIP 109416 / KR-200): 28 reactions and 24 genes.
The model assigns no subsystems; reactions are grouped by the KEGG pathway of their KEGG reaction, so a group may be only a fragment of its pathway. Arrows are two-way because the pipeline did not curate directions.

- ATP + L-aspartate(1-) <=> 4-phosphonato-L-aspartic acid(2-) + ADP in the intracellular. ATP:L-aspartate 4-phosphotransferase (EC 2.7.2.4), encoded by Deipe_3694.
- H(+) + 4-phosphonato-L-aspartic acid(2-) + NADPH <=> L-aspartate 4-semialdehyde + NADP(+) + phosphate in the intracellular. L-Aspartate-4-semialdehyde:NADP+ oxidoreductase (phosphorylating) (EC 1.2.1.11), encoded by Deipe_0896.
- H(+) + NADH(2-) + L-aspartate 4-semialdehyde <=> L-homoserine zwitterion + NAD(+) in the intracellular. L-Homoserine:NAD+ oxidoreductase (EC 1.1.1.3), encoded by Deipe_0171.
- H(+) + L-aspartate 4-semialdehyde + NADPH <=> L-homoserine zwitterion + NADP(+) in the intracellular. L-homoserine:NADP+ oxidoreductase (EC 1.1.1.3), encoded by Deipe_0171.
- CoA + O-acetyl-L-homoserine zwitterion <=> acetyl-CoA(4-) + L-homoserine zwitterion in the intracellular. Acetyl-CoA:L-homoserine O-acetyltransferase (EC 2.3.1.31), encoded by Deipe_2020 or Deipe_3730.
- adenine + 5-S-methyl-5-thio-alpha-D-ribofuranose <=> 5'-S-methyl-5'-thioadenosine + H2O in the intracellular. Methylthioadenosine methylthioribohydrolase (EC 3.2.2.16, 3.2.2.9), encoded by Deipe_3265.
- H2O + L-cystathionine dizwitterion <=> homocysteine zwitterion + NH4(+) + pyruvate in the intracellular. L-cystathionine L-homocysteine-lyase (deaminating; pyruvate-forming) (EC 4.4.1.8), encoded by Deipe_3266.
- L-methionine zwitterion + (6S)-5,6,7,8-tetrahydrofolate <=> homocysteine zwitterion + 5-methyltetrahydrofolate(2-) in the intracellular. 5-Methyltetrahydrofolate:L-homocysteine S-methyltransferase (EC 2.1.1.13, 2.1.1.14), encoded by Deipe_3604.
- homocysteine zwitterion + (S)-4,5-dihydroxypentane-2,3-dione <=> S-(5-deoxy-D-ribos-5-yl)-L-homocysteine zwitterion in the intracellular. S-(5-deoxy-D-ribos-5-yl)-L-homocysteine homocysteine-lyase [(4S)-4,5-dihydroxypentan-2,3-dione-forming] (EC 4.4.1.21), encoded by Deipe_2492.
- adenine + S-(5-deoxy-D-ribos-5-yl)-L-homocysteine zwitterion <=> S-adenosyl-L-homocysteine + H2O in the intracellular. S-Adenosyl-L-homocysteine homocysteinylribohydrolase (EC 3.2.2.9), encoded by Deipe_3265.
- H(+) + a DNA 5-methylcytosine + S-adenosyl-L-homocysteine <=> DNA-Cytosines + S-adenosyl-L-methionine in the intracellular. S-Adenosyl-L-methionine:DNA (cytosine-5-)-methyltransferase (EC 2.1.1.37), encoded by Deipe_0444 or Deipe_1568 or Deipe_1635 or Deipe_2102.
- H(+) + S-adenosyl-L-methionine <=> CO(2) + S-adenosylmethioninaminium in the intracellular. S-adenosyl-L-methionine carboxy-lyase [(5-deoxy-5-adenosyl)(3-aminopropyl)methylsulfonium-forming] (EC 4.1.1.50), encoded by Deipe_2852.
- H2O + ATP + L-methionine zwitterion <=> diphosphate(3-) + S-adenosyl-L-methionine + phosphate in the intracellular. ATP:L-methionine S-adenosyltransferase (EC 2.5.1.6), encoded by Deipe_2607.
- H(+) + S-adenosyl-L-homocysteine + L-methionine zwitterion <=> homocysteine zwitterion + S-adenosyl-L-methionine in the intracellular. S-Adenosyl-L-methionine:L-homocysteine S-methyltransferase (EC 2.1.1.-, 2.1.1.10), encoded by Deipe_3604.
- O-acetyl-L-homoserine zwitterion + hydrogen sulfide <=> homocysteine zwitterion + acetate in the intracellular. O-acetyl-L-homoserine:hydrogen sulfide S-(3-amino-3-carboxypropyl)transferase (EC 2.5.1.49, 4.2.99.10, 4.2.99.8), encoded by Deipe_0904 or Deipe_3731.
- acetate + L-cysteine zwitterion <=> O-acetyl-L-serine zwitterion + hydrogen sulfide in the intracellular. O3-acetyl-L-serine:hydrogen-sulfide 2-amino-2-carboxyethyltransferase (EC 2.5.1.47, 2.5.1.49, 2.5.1.65, 4.2.99.8), encoded by Deipe_3273.
- H2O + L-cysteine zwitterion <=> H(+) + NH4(+) + pyruvate + hydrogen sulfide in the intracellular. L-Cysteine hydrogen-sulfide-lyase (deaminating; pyruvate-forming) (EC 4.1.99.1, 4.4.1.1, 4.4.1.8), encoded by Deipe_3266.
- H2O + L-methionine zwitterion <=> NH4(+) + 2-oxobutanoate + methanethiol in the intracellular. L-methionine methanethiol-lyase (deaminating;2-oxobutanoate-forming) (EC 4.4.1.11), encoded by Deipe_1034.
- H2O + L-cystine zwitterion <=> NH4(+) + pyruvate + 3-disulfanyl-L-alanine zwitterion in the intracellular. L-Cystine L-Cysteine-lyase (deaminating) (EC 4.4.1.1, 4.4.1.8), encoded by Deipe_3266.
- pyruvate + trioxidosulfanidosulfate(1-) <=> 3-mercaptopyruvate + HSO(3)(-) in the intracellular. 3-Mercaptopyruvate:cyanide sulfurtransferase (EC 2.8.1.2), encoded by Deipe_2145 or Deipe_2410.
- 2-oxoglutarate + L-cysteine zwitterion <=> 3-mercaptopyruvate + glutamate(1-) in the intracellular. L-cysteine:2-oxoglutarate aminotransferase (EC 2.6.1.1), encoded by Deipe_3013.
- 2-oxoglutarate + L-cysteine zwitterion <=> 3-mercaptopyruvate + L-glutamate in the intracellular. L-Cysteine:2-oxoglutarate aminotransferase (EC 2.6.1.1, 2.6.1.3), encoded by Deipe_3013.
- 2-oxoglutarate + L-cysteate(1-) <=> 3-sulfonatopyruvate(2-) + L-glutamate in the intracellular. L-cysteate:2-oxoglutarate aminotransferase (EC 2.6.1.1), encoded by Deipe_3013.
- 2-oxoglutarate + 3-sulfino-L-alanine <=> 3-sulfinyl-pyruvate + L-glutamate in the intracellular. 3-sulfino-L-alanine:2-oxoglutarate aminotransferase (EC 2.6.1.-, 2.6.1.1), encoded by Deipe_3013.
- H(+) + thioredoxin + trioxidosulfanidosulfate(1-) + O-acetyl-L-homoserine zwitterion <=> homocysteine zwitterion + thioredoxin disulfide + acetate + HSO(3)(-) in the intracellular. O-acetyl-L-homoserine acetate-lyase (L-homocysteine forming) (EC 2.5.1.49), encoded by Deipe_0904 or Deipe_3731.
- homocysteine zwitterion + betaine <=> N,N-dimethylglycine zwitterion + L-methionine zwitterion in the intracellular. Trimethylaminoacetate:L-homosysteine S-methyltransferase (EC 2.1.1.5), encoded by Deipe_3604.
- homocysteine zwitterion + 5-methyltetrahydropteroyltri-L-glutamate(4-) <=> tetrahydropteroyltri-L-glutamate(4-) + L-methionine zwitterion in the intracellular. 5-Methyltetrahydropteroyltri-L-glutamate:L-homocysteine S-methyltransferase (EC 2.1.1.14), encoded by Deipe_3604.
- 2-aminoacrylic acid + H2O <=> L-serine in the intracellular. L-Serine hydro-lyase (EC 4.3.1.17), encoded by Deipe_3757 or Deipe_3758.

Subsystem: Cysteine and methionine metabolism